One subsystem of AGORA2 Staphylococcus aureus M0844, a genome-scale metabolic model of Staphylococcus aureus M0844, version 2.01: 10 reactions and 9 genes.

- 5-amino-1-(5-phospho-D-ribosyl)imidazole-4-carboxylate + H+ → 5-amino-1-(5-phospho-D-ribosyl)imidazole + CO2 in the cytosol. 5aizc decarboxylase (EC 4.1.1.21), encoded by (U3M_RS12300 and U3M_RS12305) or U3M_RS12305 or U3M_RS12300.
- Adenosine + H2O → Adenine + D-ribose in the cytosol. adenosine hydrolase (EC 3.2.2.8), encoded by U3M_RS08420.
- 2-deoxyadenosine + phosphate ⇌ 2-Deoxy-D-ribose 1-phosphate + Adenine in the cytosol. Purine-Nucleoside Phosphorylase (Deoxyadenosine) (EC 2.4.2.1), encoded by U3M_RS07895 or U3M_RS04480.
- Deoxyguanosine + phosphate ⇌ 2-Deoxy-D-ribose 1-phosphate + Guanine in the cytosol. Purine-Nucleoside Phosphorylase (Deoxyguanosine) (EC 2.4.2.1, 2.4.2.4), encoded by U3M_RS04480 or U3M_RS07895.
- Deoxyinosine + phosphate ⇌ 2-Deoxy-D-ribose 1-phosphate + Hypoxanthine in the cytosol. Purine-Nucleoside Phosphorylase (Deoxyinosine) (EC 2.4.2.1, 2.4.2.4), encoded by U3M_RS07895 or U3M_RS04480.
- Inosine + phosphate ⇌ Hypoxanthine + alpha-D-Ribose 1-phosphate in the cytosol. Purine-Nucleoside Phosphorylase (Inosine) (EC 2.4.2.1, 2.4.2.15), encoded by U3M_RS07895 or U3M_RS04480.
- Guanosine + phosphate ⇌ Guanine + alpha-D-Ribose 1-phosphate in the cytosol. Purine-Nucleoside Phosphorylase (Guanosine) (EC 2.4.2.1, 2.4.2.15), encoded by U3M_RS07895 or U3M_RS04480.
- H2O + IMP → Inosine + phosphate in the cytosol. 5-Nucleotidase (IMP) (EC 3.1.3.5, 3.1.3.99), encoded by U3M_RS07415.
- 5-Phospho-alpha-D-ribose 1-diphosphate + Xanthine → Diphosphate + Xanthosine 5-phosphate in the cytosol. xanthine phosphoribosyltransferase (EC 2.4.2.22, 2.4.2.8), encoded by 1158700.3.1022.peg.
- Diphosphate + Xanthosine 5-phosphate ⇌ 5-Phospho-alpha-D-ribose 1-diphosphate + Xanthine in the cytosol. Xanthine phosphoribosyltransferase, reversible (EC 2.4.2.22, 2.4.2.8), encoded by U3M_RS09605 or U3M_RS09115.

Genes: U3M_RS12300, U3M_RS12305, U3M_RS08420, U3M_RS07415, U3M_RS07895, U3M_RS04480, 1158700.3.1022.peg, U3M_RS09605, U3M_RS09115

Subsystem: Purine catabolism